chitin degradation III (Serratia) in Stanieria cyanosphaera
Subsystem of Stanieria-Cyanosphaera (paromita98/RECONSTRUCTION-OF-GENOME-SCALE-METABOLIC-MODEL), a genome-scale metabolic model of Stanieria cyanosphaera. It holds 8 reactions.

1. chitobiose N-acetylglucosaminohydrolase (rxn00016_c0), EC 3.2.1.52, 3.2.1.29, 3.2.1.30
   H2O + Chitobiose => 2 N-Acetyl-D-glucosamine  (cytosol)

2. beta-D-Galactosyl-1,4-beta-D-glucosylceramide N-acetylhexosaminohydrolase (rxn02495_c0), EC 3.2.1.52, 3.2.1.29, 3.2.1.30
   H2O + GA2 => N-Acetyl-D-chondrosamine + LacCer  (cytosol)

3. Trihexosylceramide N-acetylhexosaminohydrolase (rxn02922_c0), EC 3.2.1.52, 3.2.1.29, 3.2.1.30
   H2O + Globoside => N-Acetyl-D-chondrosamine + Trihexosylceramide  (cytosol)

4. N-Acetyl-D-galactosaminyl-(N-acetylneuraminyl)-D-galactosyl-D- glucosylceramide N-acetylhexosaminohydrolase (rxn06737_c0), EC 3.2.1.52, 3.2.1.29, 3.2.1.30
   H2O + GM2 => N-Acetyl-D-chondrosamine + GM3  (cytosol)

5. chitobiose N-acetylglucosaminohydrolase (rxn15005_c0), EC 3.2.1.52, 3.2.1.29, 3.2.1.30
   H2O + Chitobiose => 2 N-Acetyl-beta-D-glucosamine  (cytosol)

6. beta-D-Galactosyl-1,4-beta-D-glucosylceramide N-acetylhexosaminohydrolase (rxn15406_c0), EC 3.2.1.52, 3.2.1.29, 3.2.1.30
   H2O + GA2 => LacCer + N-Acetyl-beta-D-galactosamine  (cytosol)

7. Trihexosylceramide N-acetylhexosaminohydrolase (rxn15451_c0), EC 3.2.1.52, 3.2.1.29, 3.2.1.30
   H2O + Globoside => Trihexosylceramide + N-Acetyl-beta-D-galactosamine  (cytosol)

8. N-Acetyl-D-galactosaminyl-(N-acetylneuraminyl)-D-galactosyl-D- glucosylceramide N-acetylhexosaminohydrolase (rxn15478_c0), EC 3.2.1.52, 3.2.1.29, 3.2.1.30
   H2O + GM2 => GM3 + N-Acetyl-beta-D-galactosamine  (cytosol)